sucrose degradation IV (sucrose phosphorylase) in an organism or community that the file does not name
Subsystem of GCA_001025215.1 (dienerlab/2026_strain_course), a genome-scale metabolic model of an organism or community that the file does not name. It holds 13 reactions and 4 genes.

- Phosphate + Sucrose → Glucose-1-phosphate + D-Fructose in the cytosol. sucrose:phosphate alpha-D-glucosyltransferase (EC 2.4.1.7), encoded by AP012330_1_61. KEGG R00803, R06034; MetaNetX MNXR106694.
- ATP + D-Fructose → H+ + ADP + D-fructose-6-phosphate in the cytosol. ATP:D-fructose 6-phosphotransferase (EC 2.7.1.1, 2.7.1.2), encoded by AP012330_1_1064. KEGG R00760; MetaNetX MNXR106668.
- D-glucose-6-phosphate ⇌ D-fructose-6-phosphate in the cytosol. D-glucose-6-phosphate aldose-ketose-isomerase (EC 5.3.1.9), encoded by AP012330_1_234. KEGG R00771; MetaNetX MNXR106678.
- beta-D-Glucose 6-phosphate ⇌ D-fructose-6-phosphate in the cytosol. beta-D-Glucose 6-phosphate ketol-isomerase (EC 5.3.1.9), encoded by AP012330_1_234.
- ATP + D-Fructose → H+ + ADP + 6-O-phosphonato-beta-D-fructofuranose in the cytosol. ATP:D-fructose 6-phosphotransferase (EC 2.7.1.1, 2.7.1.2), encoded by AP012330_1_1064.
- 6-O-phosphonato-alpha-D-glucopyranose ⇌ 6-O-phosphonato-beta-D-fructofuranose in the cytosol. alpha-D-Glucose 6-phosphate ketol-isomerase (EC 5.3.1.9), encoded by AP012330_1_234.
- Glucose-1-phosphate ⇌ D-glucose-6-phosphate in the cytosol. alpha-D-Glucose 1-phosphate 1,6-phosphomutase (EC 5.4.2.2), encoded by AP012330_1_369. KEGG R08639; MetaNetX MNXR102548.
- D-glucose-6-phosphate ⇌ beta-D-Glucose 6-phosphate in the cytosol. alpha-D-Glucose 6-phosphate ketol-isomerase (EC 5.3.1.9), encoded by AP012330_1_234.
- Glucose-1-phosphate ⇌ beta-D-Glucose 6-phosphate in the cytosol. alpha-D-glucose 1,6-phosphomutase (EC 5.4.2.2), encoded by AP012330_1_369.
- Ribose 1-phosphate ⇌ ribose-5-phosphate in the cytosol. D-Ribose 1,5-phosphomutase (EC 5.4.2.2), encoded by AP012330_1_369. MetaNetX MNXR106810.
- alpha-D-Hexose 1-phosphate ⇌ alpha-D-Hexose 6-phosphate in the cytosol. alpha-D-Hexose 1-phosphate 1,6-phosphomutase (EC 5.4.2.2), encoded by AP012330_1_369. KEGG R03319; MetaNetX MNXR108091.
- Ribose 1-phosphate ⇌ alpha-D-Ribose 5-phosphate in the cytosol. D-Ribose 1,5-phosphomutase (EC 5.4.2.2), encoded by AP012330_1_369.
- ATP + FRUCTOSE → H+ + ADP + 6-O-phosphonato-beta-D-fructofuranose in the cytosol. ATP:D-fructose 6-phosphotransferase (EC 2.7.1.1, 2.7.1.2), encoded by AP012330_1_1064.